One subsystem of ecoli_ed1a (areias03/areias03.github.io), a genome-scale metabolic model of an organism or community that the file does not name: 104 reactions and 83 genes.
The model file names no subsystems; reactions are grouped by the subsystem or pathway that their identifiers have in BiGG, VMH, KEGG or MetaCyc, so a group may be only a fragment of its pathway.

reaction | equation | compartment | EC | gene rule | PMID
2 Phosphoglycolate transport inout via proton symport | 2-Phosphoglycolate [extracellular space] + H+ [extracellular space] ⇌ 2-Phosphoglycolate [cytosol] + H+ [cytosol] | several | - | - | -
4-hydroxy-L-threonine transport | 4-Hydroxy-L-threonine [extracellular space] ⇌ 4-Hydroxy-L-threonine [periplasm] | several | - | WP_000738902.1 or WP_000749899.1 or WP_000824361.1 or WP_000865583.1 | -
N-Acetyl-D-glucosamine transport via PEP:Pyr PTS | N-Acetyl-D-glucosamine [extracellular space] + Phosphoenolpyruvate [cytosol] → N-Acetyl-D-glucosamine 6-phosphate [cytosol] + Pyruvate [cytosol] | several | - | WP_001185150.1 or (WP_000037974.1 and WP_000955864.1) or (WP_000216793.1 and WP_000955864.1) | -
Galactose transport via PTS | D-Galactose [extracellular space] + Phosphoenolpyruvate [cytosol] ⇌ D-Galactose 6-phosphate [cytosol] + Pyruvate [cytosol] | several | - | WP_000955864.1 | -
L-alanine transport via ABC system | L-Alanine [extracellular space] + ATP [cytosol] + H2O [cytosol] → ADP [cytosol] + L-Alanine [cytosol] + H+ [cytosol] + Phosphate [cytosol] | several | - | WP_000956881.1 | -
Arbutin transport via PEPPyr PTS | Arbutin [extracellular space] + Phosphoenolpyruvate [cytosol] → Arbutin 6-phosphate [cytosol] + Pyruvate [cytosol] | several | - | WP_000955864.1 or WP_001185150.1 or (WP_000216793.1 and WP_000955864.1) | -
L-arabinose transport via ABC system | L-Arabinose [extracellular space] + ATP [cytosol] + H2O [cytosol] → ADP [cytosol] + L-Arabinose [cytosol] + H+ [cytosol] + Phosphate [cytosol] | several | 3.6.3.17 | WP_001080777.1 | -
L-arabinose transport via proton symport | L-Arabinose [extracellular space] + H+ [extracellular space] → L-Arabinose [cytosol] + H+ [cytosol] | several | - | WP_000834413.1 or WP_001183207.1 | -
L-ascorbate transport via PEP:Pyr PTS | L-Ascorbate [extracellular space] + Phosphoenolpyruvate [cytosol] → L-ascorbate-6-phosphate [cytosol] + Pyruvate [cytosol] | several | - | WP_000955864.1 | -
L-aspartate transport via ABC system | L-Aspartate [extracellular space] + ATP [cytosol] + H2O [cytosol] → ADP [cytosol] + L-Aspartate [cytosol] + H+ [cytosol] + Phosphate [cytosol] | several | 3.6.3.21 | WP_000956881.1 | -
Cytochrome c peroxidase | 2 Ferrocytochrome c C42H53FeN8O6S2 [cytosol] + Hydrogen peroxide [periplasm] → 2 Ferricytochrome c C42H52FeN8O6S2 [cytosol] + 2 H2O [periplasm] | several | - | WP_000784837.1 | -
Cadminum transport out via antiport | Cadmium [cytosol] + H+ [extracellular space] + Potassium [extracellular space] → Cadmium [extracellular space] + H+ [cytosol] + Potassium [cytosol] | several | - | - | -
Choline transport via ABC system | ATP [cytosol] + Choline [extracellular space] + H2O [cytosol] → ADP [cytosol] + Choline [cytosol] + H+ [cytosol] + Phosphate [cytosol] | several | - | WP_000149097.1 or WP_001298568.1 or (WP_000149097.1 and WP_001298568.1) | -
Choline sulfate transport in via ABC system | ATP [cytosol] + Choline sulfate [extracellular space] + H2O [cytosol] → ADP [cytosol] + Choline sulfate [cytosol] + H+ [cytosol] + Phosphate [cytosol] | several | - | WP_000149097.1 | -
Cobalt transport via ABC system | ATP [cytosol] + Co2+ [extracellular space] + H2O [cytosol] → ADP [cytosol] + Co2+ [cytosol] + H+ [cytosol] + Phosphate [cytosol] | several | - | WP_000046754.1 or WP_000256972.1 | -
Chromate transport out via proton antiport | Chromate [cytosol] + H+ [extracellular space] → Chromate [extracellular space] + H+ [cytosol] | several | - | - | -
Cytosine transport in via proton symport | Cytosine [extracellular space] + H+ [extracellular space] → Cytosine [cytosol] + H+ [cytosol] | several | - | WP_001227358.1 | -
Crotonobetaine transport in via ABC system | ATP [cytosol] + Crotonobetaine [extracellular space] + H2O [cytosol] → ADP [cytosol] + Crotonobetaine [cytosol] + H+ [cytosol] + Phosphate [cytosol] | several | - | WP_000149097.1 | -
L-cysteine transport via ABC system | ATP [cytosol] + L-Cysteine [extracellular space] + H2O [cytosol] → ADP [cytosol] + L-Cysteine [cytosol] + H+ [cytosol] + Phosphate [cytosol] | several | 3.6.3.21 | WP_000956881.1 | -
Dodecanoate transport via proton symport | Dodecanoate (n-C12:0) [periplasm] + H+ [periplasm] → Dodecanoate (n-C12:0) [cytosol] + H+ [cytosol] | several | - | WP_000368121.1 | -
1-deoxy-d-xyluose transport | 1-deoxy-D-xylulose [extracellular space] ⇌ 1-deoxy-D-xylulose [periplasm] | several | - | WP_000738902.1 or WP_000749899.1 or WP_000824361.1 or WP_000865583.1 | -
Iron (II) transport via ABC system | ATP [cytosol] + Fe2+ [extracellular space] + H2O [cytosol] → ADP [cytosol] + Fe2+ [cytosol] + H+ [cytosol] + Phosphate [cytosol] | several | - | WP_001296418.1 or WP_032144454.1 or (WP_001200455.1 and WP_001350310.1) | -
Iron transport from ferric-dicitrate via ABC system | ATP [cytosol] + Fe(III)dicitrate [extracellular space] + H2O [cytosol] → ADP [cytosol] + 2 Citrate [cytosol] + Iron (Fe3+) [cytosol] + H+ [cytosol] + Phosphate [cytosol] | several | - | WP_032144454.1 | -
Ferric iron uptake, plasma membrane | Iron (Fe3+) [extracellular space] ⇌ Iron (Fe3+) [cytosol] | several | - | WP_000154386.1 or (WP_000154386.1 and WP_000497947.1) | -
Iron (III) transport via ABC system | ATP [cytosol] + Iron (Fe3+) [extracellular space] + H2O [cytosol] → ADP [cytosol] + Iron (Fe3+) [cytosol] + H+ [cytosol] + Phosphate [cytosol] | several | 3.6.3.30 | WP_000060148.1 or WP_000078835.1 or WP_000173310.1 or WP_001261263.1 or (WP_000060148.1 and WP_000173310.1) or (WP_000060148.1 and WP_001261263.1) or (WP_000173310.1 and WP_001261263.1) or (WP_000060148.1 and WP_000173310.1 and WP_001261263.1) | -
D-fructose transport via PEP:Pyr PTS | D-Fructose [extracellular space] + Phosphoenolpyruvate [cytosol] → D-Fructose 1-phosphate [cytosol] + Pyruvate [cytosol] | several | - | WP_000245624.1 or WP_000662199.1 or WP_001028073.1 or WP_001185150.1 or (WP_000161265.1 and WP_001004469.1) or (WP_000183674.1 and WP_000955864.1) or (WP_000216793.1 and WP_000662199.1 and WP_000955864.1) or (WP_000216793.1 and WP_000245624.1 and WP_000437896.1 and WP_000955864.1) | -
Galactitol transport via PEP:Pyr PTS | Galactitol [extracellular space] + Phosphoenolpyruvate [cytosol] → Galactitol 1-phosphate [cytosol] + Pyruvate [cytosol] | several | - | WP_000955864.1 or WP_001185150.1 | -
D galactose transport in via proton symport | D-Galactose [extracellular space] + H+ [extracellular space] → D-Galactose [cytosol] + H+ [cytosol] | several | - | WP_001183207.1 | -
D-glucosamine transport via PEP:Pyr PTS | D-Glucosamine [extracellular space] + Phosphoenolpyruvate [cytosol] → D-Glucosamine 6-phosphate [cytosol] + Pyruvate [cytosol] | several | - | WP_000955864.1 or (WP_000216793.1 and WP_000955864.1) | -
Gamma butyrobetaine transport in via ABC system | ATP [cytosol] + Gamma-butyrobetaine [extracellular space] + H2O [cytosol] → ADP [cytosol] + Gamma-butyrobetaine [cytosol] + H+ [cytosol] + Phosphate [cytosol] | several | - | WP_000149097.1 | -
D-gluconate transport via proton symport, reversible | D-Gluconate [extracellular space] + H+ [extracellular space] → D-Gluconate [cytosol] + H+ [cytosol] | several | - | WP_000104450.1 or WP_000556036.1 | -
D-glucuronate transport via proton symport, reversible | D-Glucuronate [extracellular space] + H+ [extracellular space] → D-Glucuronate [cytosol] + H+ [cytosol] | several | - | WP_001164534.1 | -
D-glucose transport via ABC system | ATP [cytosol] + D-Glucose [extracellular space] + H2O [cytosol] → ADP [cytosol] + D-Glucose [cytosol] + H+ [cytosol] + Phosphate [cytosol] | several | 3.6.3.17 | WP_001080777.1 or (WP_000224674.1 and WP_001080777.1) | -
D-glucose transport via PEP:Pyr PTS | D-Glucose [extracellular space] + Phosphoenolpyruvate [cytosol] → D-Glucose 6-phosphate [cytosol] + Pyruvate [cytosol] | several | - | WP_000810560.1 or WP_001185150.1 or (WP_000037974.1 and WP_000955864.1) or (WP_000037974.1 and WP_000216793.1 and WP_000955864.1) or (WP_000037974.1 and WP_000955864.1 and WP_000983422.1) | -
L-glutamine transport via ABC system | ATP [cytosol] + L-Glutamine [extracellular space] + H2O [cytosol] → ADP [cytosol] + L-Glutamine [cytosol] + H+ [cytosol] + Phosphate [cytosol] | several | 3.6.3.21 | WP_000956881.1 | -
L-glutamate transport via ABC system | ATP [cytosol] + L-Glutamate [extracellular space] + H2O [cytosol] → ADP [cytosol] + L-Glutamate [cytosol] + H+ [cytosol] + Phosphate [cytosol] | several | 3.6.3.21 | WP_000956881.1 | -
Na+/glutamate symport | L-Glutamate [extracellular space] + Sodium [extracellular space] → L-Glutamate [cytosol] + Sodium [cytosol] | several | - | WP_001010735.1 | -
Glycerol 3 phosphate transport in via proton symport | Glycerol 3-phosphate [extracellular space] + H+ [extracellular space] → Glycerol 3-phosphate [cytosol] + H+ [cytosol] | several | - | WP_001298006.1 | -
Glycine betaine transport via ABC system | ATP [cytosol] + Glycine betaine [extracellular space] + H2O [cytosol] → ADP [cytosol] + Glycine betaine [cytosol] + H+ [cytosol] + Phosphate [cytosol] | several | - | WP_000149097.1 or WP_001298568.1 or (WP_000149097.1 and WP_001298568.1) | -
Glycerol-3-phosphate : phosphate antiporter | Glycerol 3-phosphate [extracellular space] + Phosphate [cytosol] → Glycerol 3-phosphate [cytosol] + Phosphate [extracellular space] | several | - | WP_001164534.1 or WP_001298006.1 | -
Glycine transport via ABC system | ATP [cytosol] + Glycine [periplasm] + H2O [cytosol] → ADP [cytosol] + Glycine [cytosol] + H+ [cytosol] + Phosphate [cytosol] | several | - | WP_000078329.1 and WP_000738586.1 and WP_012601770.1 and WP_012601771.1 | -
Glutathione transport | ATP [cytosol] + Reduced glutathione [extracellular space] + H2O [cytosol] → ADP [cytosol] + Reduced glutathione [cytosol] + H+ [cytosol] + Phosphate [cytosol] | several | - | WP_000096859.1 or WP_000156926.1 | -
Hexadecanoate transport via proton symport | H+ [periplasm] + Hexadecanoate (n-C16:0) [periplasm] → H+ [cytosol] + Hexadecanoate (n-C16:0) [cytosol] | several | - | WP_001350318.1 | -
L-histidine transport via ABC system | ATP [cytosol] + H2O [cytosol] + L-Histidine [extracellular space] → ADP [cytosol] + H+ [cytosol] + L-Histidine [cytosol] + Phosphate [cytosol] | several | 3.6.3.21 | WP_000956881.1 | -
Hydroquinone transport inout via proton symport | H+ [extracellular space] + Hydroquinone [extracellular space] ⇌ H+ [cytosol] + Hydroquinone [cytosol] | several | - | - | -
L-isoleucine transport via ABC system | ATP [cytosol] + H2O [cytosol] + L-Isoleucine [extracellular space] → ADP [cytosol] + H+ [cytosol] + L-Isoleucine [cytosol] + Phosphate [cytosol] | several | - | WP_000956881.1 | -
Inositol transport in via ABC transport | ATP [cytosol] + H2O [cytosol] + Myo-Inositol [extracellular space] → ADP [cytosol] + H+ [cytosol] + Myo-Inositol [cytosol] + Phosphate [cytosol] | several | - | WP_000078835.1 | -
Inositol transport in via proton symport | H+ [extracellular space] + Myo-Inositol [extracellular space] → H+ [cytosol] + Myo-Inositol [cytosol] | several | - | WP_001183207.1 | -
Lactose transport via ABC system (import) | ATP [cytosol] + H2O [cytosol] + Lactose [extracellular space] → ADP [cytosol] + H+ [cytosol] + Lactose [cytosol] + Phosphate [cytosol] | several | - | WP_000597482.1 or WP_001080777.1 | -
L-leucine transport via ABC system | ATP [cytosol] + H2O [cytosol] + L-Leucine [extracellular space] → ADP [cytosol] + H+ [cytosol] + L-Leucine [cytosol] + Phosphate [cytosol] | several | - | WP_000956881.1 | -
L-leucine transport in via sodium symport | L-Leucine [periplasm] + Sodium [periplasm] ⇌ L-Leucine [cytosol] + Sodium [cytosol] | several | - | WP_000149635.1 | -
MALTHPabc | ATP [cytosol] + H2O [cytosol] + Maltoheptaose [extracellular space] → ADP [cytosol] + H+ [cytosol] + Maltoheptaose [cytosol] + Phosphate [cytosol] | several | - | WP_000224674.1 and WP_001080777.1 | -
Maltohexaose transport via ABC system | ATP [cytosol] + H2O [cytosol] + Maltohexaose [extracellular space] → ADP [cytosol] + H+ [cytosol] + Maltohexaose [cytosol] + Phosphate [cytosol] | several | - | WP_000057991.1 and WP_000224674.1 and WP_001080777.1 | -
Maltotriose transport via ABC system | ATP [cytosol] + H2O [cytosol] + Maltotriose [extracellular space] → ADP [cytosol] + H+ [cytosol] + Maltotriose [cytosol] + Phosphate [cytosol] | several | 3.6.3 | WP_000057991.1 and WP_000224674.1 and WP_001080777.1 | -
Maltose transport via ABC system | ATP [cytosol] + H2O [cytosol] + Maltose [extracellular space] → ADP [cytosol] + H+ [cytosol] + Maltose [cytosol] + Phosphate [cytosol] | several | 3.6.3.19 | WP_000057991.1 or WP_001080777.1 or (WP_000224674.1 and WP_001080777.1) | -
Maltose transport via PEP:Pyr PTS | Maltose [extracellular space] + Phosphoenolpyruvate [cytosol] → Maltose 6'-phosphate [cytosol] + Pyruvate [cytosol] | several | - | WP_000810560.1 or (WP_000216793.1 and WP_000955864.1) or (WP_000037974.1 and WP_000955864.1 and WP_000983422.1) | -
Na+/malate symporter | L-Malate [extracellular space] + Sodium [extracellular space] → L-Malate [periplasm] + Sodium [periplasm] | several | - | WP_001036491.1 | -
D-mannose transport via PEP:Pyr PTS | D-Mannose [extracellular space] + Phosphoenolpyruvate [cytosol] → D-Mannose 6-phosphate [cytosol] + Pyruvate [cytosol] | several | - | WP_000245624.1 or WP_001185150.1 or (WP_000037974.1 and WP_000955864.1) or (WP_000183674.1 and WP_000216793.1 and WP_000955864.1) or (WP_000355546.1 and WP_000985306.1 and WP_001028073.1) | -
D-methionine transport via ABC system | ATP [cytosol] + H2O [cytosol] + D-Methionine [extracellular space] → ADP [cytosol] + H+ [cytosol] + D-Methionine [cytosol] + Phosphate [cytosol] | several | - | WP_000150638.1 or WP_000617723.1 | -
L methionine R oxide transport via ABC system | ATP [cytosol] + H2O [cytosol] + L methionine R oxide [extracellular space] → ADP [cytosol] + H+ [cytosol] + L methionine R oxide [cytosol] + Phosphate [cytosol] | several | - | WP_000617723.1 | -
L methionine S oxide transport via ABC system | ATP [cytosol] + H2O [cytosol] + L Methionine S oxide [extracellular space] → ADP [cytosol] + H+ [cytosol] + L Methionine S oxide [cytosol] + Phosphate [cytosol] | several | - | WP_000617723.1 | -
L-methionine transport via ABC system | ATP [cytosol] + H2O [cytosol] + L-Methionine [extracellular space] → ADP [cytosol] + H+ [cytosol] + L-Methionine [cytosol] + Phosphate [cytosol] | several | - | WP_000617723.1 or WP_000956881.1 | -
Mannitol transport via PEP:Pyr PTS | D-Mannitol [extracellular space] + Phosphoenolpyruvate [cytosol] → D-Mannitol 1-phosphate [cytosol] + Pyruvate [cytosol] | several | - | WP_001185150.1 or (WP_000216793.1 and WP_000955864.1) or (WP_000955864.1 and WP_001314234.1) | -
Manganese transport via ABC system | ATP [cytosol] + H2O [cytosol] + Manganese [extracellular space] → ADP [cytosol] + H+ [cytosol] + Manganese [cytosol] + Phosphate [cytosol] | several | 3.6.3.35 | WP_000096859.1 or WP_000357768.1 | -
T06232b | ATP [cytosol] + H2O [cytosol] + Molybdate [cytosol] → ADP [cytosol] + H+ [cytosol] + Molybdate [extracellular space] + Phosphate [cytosol] | several | 3.6.3.29 | - | -
NADH: quinone oxidoreductas, NQR-type | 4 H+ [cytosol] + Sodium [cytosol] + NADH [cytosol] + Ubiquinone-8 [cytosol] → 3 H+ [periplasm] + Sodium [periplasm] + NAD+ [cytosol] + Ubiquinol-8 [cytosol] | several | - | WP_001289646.1 | -
Octadecanoate transport via proton symport | H+ [periplasm] + Octadecanoate (n-C18:0) [periplasm] → H+ [cytosol] + Octadecanoate (n-C18:0) [cytosol] | several | - | WP_000776774.1 | -
Octadecenoate transport via proton symport | H+ [periplasm] + Octadecenoate (n-C18:1) [periplasm] → H+ [cytosol] + Octadecenoate (n-C18:1) [cytosol] | several | - | WP_000776774.1 | -
Phosphate transport in/out via three Na+ symporter | 3 Sodium [extracellular space] + Phosphate [extracellular space] → 3 Sodium [cytosol] + Phosphate [cytosol] | several | - | WP_000166270.1 | -
Tripeptide Opp3 transport | ATP [cytosol] + H2O [cytosol] + Proline-histidine-glutamine tripeptide [extracellular space] → ADP [cytosol] + H+ [cytosol] + Phosphate [cytosol] + Proline-histidine-glutamine tripeptide [cytosol] | several | - | WP_000156926.1 | -
L-proline transport via ABC system | ATP [cytosol] + H2O [cytosol] + L-Proline [extracellular space] → ADP [cytosol] + H+ [cytosol] + Phosphate [cytosol] + L-Proline [cytosol] | several | - | WP_000956881.1 or WP_001298568.1 | -
Putrescine transport via ABC system | ATP [cytosol] + H2O [cytosol] + Putrescine [extracellular space] → ADP [cytosol] + H+ [cytosol] + Phosphate [cytosol] + Putrescine [cytosol] | several | 3.6.3.31 | WP_000078835.1 or WP_000149097.1 or WP_001298568.1 | -
Agmatine/putrescine antiporter (periplasm) | Agmatine [periplasm] + Putrescine [cytosol] ⇌ Agmatine [cytosol] + Putrescine [periplasm] | several | - | WP_024185452.1 | -
Riboflavin transport in via proton symport | H+ [extracellular space] + Riboflavin C17H20N4O6 [extracellular space] → H+ [cytosol] + Riboflavin C17H20N4O6 [cytosol] | several | - | WP_000956881.1 | -
Nicotinamide riboside transport | N Ribosylnicotinamide [periplasm] → N Ribosylnicotinamide [cytosol] | several | - | WP_000345406.1 | -
Tripeptide transport | ATP [cytosol] + H2O [cytosol] + Serine-glutamine-glycine tripeptide [extracellular space] → ADP [cytosol] + H+ [cytosol] + Phosphate [cytosol] + Serine-glutamine-glycine tripeptide [cytosol] | several | - | WP_000156926.1 | -
SKMt2 | H+ [extracellular space] + Shikimate [extracellular space] → H+ [cytosol] + Shikimate [cytosol] | several | - | WP_001148998.1 | -
Siderophore Mediated Iron Acquisition: Staphyloferrin A transport via ABC | ATP [cytosol] + H2O [cytosol] + Iron bound extracellular staphyloferrin B [extracellular space] → ADP [cytosol] + Fe2+ [cytosol] + H+ [cytosol] + Phosphate [cytosol] + Staphyloferrin B [cytosol] | several | - | WP_032144454.1 | -
STFRNBt | Staphyloferrin B [cytosol] → Staphyloferrin B [extracellular space] | several | - | WP_000074151.1 | -
Siderophore Mediated Iron Acquisition: Staphyloferrin B transport via ABC | ATP [cytosol] + H2O [cytosol] + Iron bound extracellular staphyloferrin A [extracellular space] → ADP [cytosol] + Fe2+ [cytosol] + H+ [cytosol] + Phosphate [cytosol] + Staphyloferrin A [cytosol] | several | - | - | -
Siderophore Mediated Iron Acquisition: Staphyloferrin A export | ATP [cytosol] + H2O [cytosol] + Staphyloferrin A [cytosol] → ADP [cytosol] + H+ [cytosol] + Phosphate [cytosol] + Staphyloferrin A [extracellular space] | several | - | WP_032144454.1 | -
Spermidine transport via ABC system | ATP [cytosol] + H2O [cytosol] + Spermidine [extracellular space] → ADP [cytosol] + H+ [cytosol] + Phosphate [cytosol] + Spermidine [cytosol] | several | 3.6.3.31 | WP_000078835.1 | -
Sucrose transport via PEP:Pyr PTS | Phosphoenolpyruvate [cytosol] + Sucrose [extracellular space] → Pyruvate [cytosol] + Sucrose 6-phosphate [cytosol] | several | - | WP_000955864.1 or WP_001185150.1 or (WP_000216793.1 and WP_000955864.1) | -
Sulfate transport via ABC system | ATP [cytosol] + H2O [cytosol] + Sulfate [extracellular space] → ADP [cytosol] + H+ [cytosol] + Phosphate [cytosol] + Sulfate [cytosol] | several | 3.6.3.25 | WP_000078835.1 or WP_000956881.1 or WP_001304311.1 | -
Sulfur diffusion | Sulfur [extracellular space] ⇌ Sulfur [cytosol] | several | - | none (spontaneous) | -
Trehalose  transport via ABC system | ATP [cytosol] + H2O [cytosol] + Trehalose [extracellular space] → ADP [cytosol] + H+ [cytosol] + Phosphate [cytosol] + Trehalose [cytosol] | several | - | WP_000224674.1 and WP_001080777.1 | -
Trehalose transport via PEP:Pyr PTS | Phosphoenolpyruvate [cytosol] + Trehalose [extracellular space] → Pyruvate [cytosol] + Alpha,alpha'-Trehalose 6-phosphate [cytosol] | several | 2.7.1.69 | WP_000955864.1 or WP_001185150.1 or (WP_000216793.1 and WP_000955864.1) | -
Thiosulfate permease | H+ [extracellular space] + Thiosulfate [extracellular space] → H+ [cytosol] + Thiosulfate [cytosol] | several | - | WP_000492307.1 | -
Tetradecanoate transport via proton symport | H+ [periplasm] + Tetradecanoate (n-C14:0) [periplasm] → H+ [cytosol] + Tetradecanoate (n-C14:0) [cytosol] | several | - | WP_000368121.1 | -
L-valine transport via ABC system | ATP [cytosol] + H2O [cytosol] + L-Valine [extracellular space] → ADP [cytosol] + H+ [cytosol] + Phosphate [cytosol] + L-Valine [cytosol] | several | - | WP_000956881.1 | -
D-xylose transport via ABC system | ATP [cytosol] + H2O [cytosol] + D-Xylose [extracellular space] → ADP [cytosol] + H+ [cytosol] + Phosphate [cytosol] + D-Xylose [cytosol] | several | - | WP_000573407.1 or (WP_000137052.1 and WP_000493462.1) | -
D-xylose transport in via proton symport | H+ [extracellular space] + D-Xylose [extracellular space] → H+ [cytosol] + D-Xylose [cytosol] | several | - | WP_001183207.1 | -
Zinc transport via ABC system | ATP [cytosol] + H2O [cytosol] + Zinc [extracellular space] → ADP [cytosol] + H+ [cytosol] + Phosphate [cytosol] + Zinc [cytosol] | several | 3.6.3.5 | WP_000053092.1 or (WP_001007759.1 and WP_001298568.1) | -
Acetoin transport via ABC system | R Acetoin [extracellular space] + ATP [cytosol] + H2O [cytosol] → R Acetoin [cytosol] + ADP [cytosol] + H+ [cytosol] + Phosphate [cytosol] | several | - | WP_001033695.1 | -
Acetoin efflux  via ABC system | R Acetoin [cytosol] + ATP [cytosol] + H2O [cytosol] → R Acetoin [extracellular space] + ADP [cytosol] + H+ [cytosol] + Phosphate [cytosol] | several | - | WP_001033695.1 | -
Magnesium transport via ABC system | ATP [cytosol] + H2O [cytosol] + Magnesium [extracellular space] → ADP [cytosol] + H+ [cytosol] + Magnesium [cytosol] + Phosphate [cytosol] | several | 3.6.3.2 | - | -
Magnesium transport in/out via permease (no H+) | Magnesium [cytosol] ⇌ Magnesium [extracellular space] | several | - | WP_001337568.1 | -
D-ribose transport via ABC system | ATP [cytosol] + H2O [cytosol] + D-Ribose [extracellular space] → ADP [cytosol] + H+ [cytosol] + Phosphate [cytosol] + D-Ribose [cytosol] | several | 3.6.3.17 | WP_000137052.1 or WP_001080777.1 or (WP_000132910.1 and WP_000137052.1) or (WP_000132910.1 and WP_001276657.1) or (WP_000224674.1 and WP_001080777.1) or (WP_000132910.1 and WP_000137052.1 and WP_001124927.1) or (WP_000137052.1 and WP_000493462.1 and WP_001298583.1) or (WP_000132910.1 and WP_000137052.1 and WP_000224470.1 and WP_000920840.1) | -
D ribose transport out via ABC system | ATP [cytosol] + H2O [cytosol] + D-Ribose [cytosol] → ADP [cytosol] + H+ [cytosol] + Phosphate [cytosol] + D-Ribose [extracellular space] | several | - | WP_000132910.1 and WP_000137052.1 and WP_000224470.1 and WP_000920840.1 | -
Boundary reactions, extracellular space, both ways: 4-Hydroxy-benzyl alcohol; Mercury charged 2.
Boundary reactions, cytosol, both ways: Diacetyl.
Boundary reactions, extracellular space, leaves the system: Pimelate; N Ribosylnicotinamide.

Genes: WP_000738902.1, WP_000749899.1, WP_000824361.1, WP_000865583.1, WP_001185150.1, WP_000037974.1, WP_000955864.1, WP_000216793.1, WP_001033695.1, WP_024185452.1, WP_000956881.1, WP_001080777.1, WP_000834413.1, WP_001183207.1, WP_000784837.1, WP_000149097.1, WP_001298568.1, WP_000046754.1, WP_000256972.1, WP_001227358.1, WP_000368121.1, WP_001296418.1, WP_032144454.1, WP_001200455.1, WP_001350310.1, WP_000060148.1, WP_000078835.1, WP_000173310.1, WP_001261263.1, WP_000154386.1, WP_000497947.1, WP_000245624.1, WP_000662199.1, WP_001028073.1, WP_000161265.1, WP_001004469.1, WP_000183674.1, WP_000437896.1, WP_000104450.1, WP_000556036.1, WP_001164534.1, WP_000224674.1, WP_000810560.1, WP_000983422.1, WP_001010735.1, WP_001298006.1, WP_000078329.1, WP_000738586.1, WP_012601770.1, WP_012601771.1, WP_000096859.1, WP_000156926.1, WP_001350318.1, WP_000597482.1, WP_000149635.1, WP_000057991.1, WP_001036491.1, WP_000355546.1, WP_000985306.1, WP_000150638.1, WP_000617723.1, WP_001337568.1, WP_001314234.1, WP_000357768.1, WP_001289646.1, WP_000776774.1, WP_000166270.1, WP_000137052.1, WP_000132910.1, WP_001276657.1, WP_001124927.1, WP_000493462.1, WP_001298583.1, WP_000224470.1, WP_000920840.1, WP_000345406.1, WP_001148998.1, WP_000074151.1, WP_001304311.1, WP_000492307.1, WP_000573407.1, WP_000053092.1, WP_001007759.1

Subsystem: Transport